One subsystem of EMBL GEMs Anaerovorax odorimutans DSM 5092, a genome-scale metabolic model of Anaerovorax odorimutans DSM 5092: 13 reactions and 14 genes.
The model file names no subsystems; reactions are grouped by the subsystem or pathway that their identifiers have in BiGG, VMH, KEGG or MetaCyc, so a group may be only a fragment of its pathway.

reaction | equation | compartment | EC | gene rule | PMID
Aspartate kinase | L-Aspartate + ATP ⇌ 4-Phospho-L-aspartate + ADP | cytosol | 2.7.2.4 | WP_027398778.1 or WP_027400048.1 | -
Aspartate-semialdehyde dehydrogenase | L-Aspartate 4-semialdehyde + NADP+ + Phosphate ⇌ 4-Phospho-L-aspartate + H+ + NADPH | cytosol | 1.2.1.11 | WP_027398527.1 | -
L-allo-threonine dehydrogenase | L-Allo-threonine + NADP+ ⇌ L-2-Amino-3-oxobutanoate + H+ + NADPH | cytosol | 1.1.1.381 | - | -
Homoserine dehydrogenase (NADPH) | L-Homoserine + NADP+ ⇌ L-Aspartate 4-semialdehyde + H+ + NADPH | cytosol | 1.1.1.3 | WP_027398214.1 | -
Dihydrodipicolinate synthase | L-Aspartate 4-semialdehyde + Pyruvate → 2,3-Dihydrodipicolinate + H+ + 2 H2O | cytosol | - | WP_027398526.1 | -
Dihydrodipicolinate reductase (NADPH) | 2,3-Dihydrodipicolinate + H+ + NADPH → NADP+ + 2,3,4,5-Tetrahydrodipicolinate | cytosol | 1.3.1.26 | WP_027398525.1 or WP_027400230.1 | -
Tetrahydrodipicolinate succinylase | H2O + Succinyl-CoA + 2,3,4,5-Tetrahydrodipicolinate → CoA + N-Succinyl-2-L-amino-6-oxoheptanedioate | cytosol | 2.3.1.117 | WP_027400278.1 | -
Succinyldiaminopimelate transaminase | 2-Oxoglutarate + N-Succinyl-LL-2,6-diaminoheptanedioate ⇌ L-Glutamate + N-Succinyl-2-L-amino-6-oxoheptanedioate | cytosol | 2.6.1.17 | WP_027399549.1 | -
Succinyl-diaminopimelate desuccinylase | H2O + N-Succinyl-LL-2,6-diaminoheptanedioate → LL-2,6-Diaminoheptanedioate + Succinate | cytosol | 3.5.1.18 | WP_084145947.1 | -
Diaminopimelate epimerase | LL-2,6-Diaminoheptanedioate ⇌ Meso-2,6-Diaminoheptanedioate | cytosol | 5.1.1.7 | WP_027398777.1 | -
Diaminopimelate decarboxylase | Meso-2,6-Diaminoheptanedioate + H+ → CO2 + L-Lysine | cytosol | 4.1.1.20 | WP_027398779.1 | -
Lysine decarboxylase | H+ + L-Lysine → 1,5-Diaminopentane + CO2 | cytosol | 4.1.1.18 | WP_027400371.1 | -
Threonine synthase | H2O + O-Phospho-L-homoserine → Phosphate + L-Threonine | cytosol | 4.2.3.1 | WP_027399226.1 | -

Subsystem: Threonine and Lysine Metabolism